L-cysteine biosynthesis I in an organism or community that the file does not name
Subsystem of protein (wtscott31/megasphaera-mjr8396c-gem), a genome-scale metabolic model of an organism or community that the file does not name. It holds 5 reactions and 4 genes.

reaction | equation | compartment | EC | gene rule | PMID
O3-acetyl-L-serine:hydrogen-sulfide 2-amino-2-carboxyethyltransferase | H2S + O-Acetyl-L-serine → Acetate + L-Cysteine | cytosol | 2.5.1.47 | WP_038444237.1 | -
O3-Acetyl-L-serine acetate-lyase (adding hydrogen sulfide) | O-Acetyl-L-serine + H2S2O3 ⇌ H+ + Acetate + S-sulfocysteine | cytosol | 2.5.1.47 | WP_038444237.1 | -
cysteine synthase (Selenide) | O-Acetyl-L-serine + Selenide ⇌ H+ + Acetate + L-Selenocysteine | cytosol | 2.5.1.47 | WP_038444237.1 | -
O3-Acetyl-L-serine acetate-lyase (adding hydrogen sulfide) | O-Acetyl-L-serine + Selenide → H+ + Acetate + Selenocysteine | cytosol | 2.5.1.47 | WP_038444237.1 | -
O3-acetyl-L-serine:thiosulfate 2-amino-2-carboxyethyltransferase (reducing, L-cysteine-forming) | O-Acetyl-L-serine + H2S2O3 + trdrd → H+ + Acetate + L-Cysteine + Sulfite + trdox | cytosol | 2.5.1.49 | WP_003808298.1 or WP_003808765.1 or WP_038444237.1 or WP_130081990.1 | -